One subsystem of 1196169.3 (emmamglass/PATHGENN), a genome-scale metabolic model of Listeria monocytogenes serotype 1/2a str. 10-0933: 21 reactions and 4 genes.
The model file names no subsystems; reactions are grouped by the subsystem or pathway that their identifiers have in BiGG, VMH, KEGG or MetaCyc, so a group may be only a fragment of its pathway.
Identifiers like btw:BF38_4662 are KEGG genes, often of other species, which seem to stand in for this genome's matching genes.

1. Trichloroethanol:NAD+ oxidoreductase, EC 1.1.1.1
   Chloral hydrate + NADH + H+ <=> Trichloroethanol + H2O + NAD  (cytosol)
   Genes: btw:BF38_4662 or reh:H16_B1699

2. 1,2-Dihydronaphthalene-1,2-diol dehydrogenase, EC 1.3.1.20
   1,2-Dihydronaphthalene-1,2-diol + NADP => 1,2-Naphthalenediol + NADPH + H+  (cytosol)
   Genes: ppeo:ABE82_04575

3. glutathione-S-transferase, EC 2.5.1.18
   2,3-Epoxyaflatoxin B1 + GSH <=> Aflatoxin B1exo-8,9-epoxide-GSH  (cytosol)
   Genes: sar:SAR0971

4. 1,1-Dichloroethylene-Epoxide:Glutathione S-(Chloroepoxyethyl)Transferase [2-(S-Glutathionyl)Acetyl-Chloride-Forming], EC 2.5.1.18
   2,2-Dichlorooxirane + GSH <=> 2-(S-Glutathionyl)acetyl chloride + H+ + Cl-  (cytosol)
   Genes: sar:SAR0971

5. Trichloroethene:Glutathione S-(1,2-Dichlorovinyl)Transferase, EC 2.5.1.18
   TCE + GSH <=> DCVG + H+ + Cl-  (cytosol)
   Genes: sar:SAR0971

6. 2-(S-Glutathionyl)Acetyl-Chloride:Glutathione 2-(S-Glutathionyl)Acetyltransferase, EC 2.5.1.18
   GSH + 2-(S-Glutathionyl)acetyl chloride <=> 2-(S-Glutathionyl)acetyl glutathione + H+ + Cl-  (cytosol)
   Genes: sar:SAR0971

7. Chloroacetyl-Chloride:Glutathione S-Chloroacetyltransferase, EC 2.5.1.18
   Chloroacetyl chloride + GSH <=> S-(2-Chloroacetyl)glutathione + H+ + Cl-  (cytosol)
   Genes: sar:SAR0971

8. 1-Nitro-5-Hydroxy-6-Glutathionyl-5,6-Dihydronaphthalene Glutathione-Lyase (Epoxide-Forming), EC 2.5.1.18
   1-Nitronaphthalene-5,6-oxide + GSH <=> 1-Nitro-5-hydroxy-6-glutathionyl-5,6-dihydronaphthalene  (cytosol)
   Genes: sar:SAR0971

9. 1-Nitro-7-Hydroxy-8-Glutathionyl-7,8-Dihydronaphthalene Glutathione-Lyase (Epoxide-Forming), EC 2.5.1.18
   1-Nitronaphthalene-7,8-oxide + GSH <=> 1-Nitro-7-hydroxy-8-glutathionyl-7,8-dihydronaphthalene  (cytosol)
   Genes: sar:SAR0971

10. 2,3-Dihydro-2-S-Glutathionyl-3-Hydroxy Bromobenzene Glutathione-Lyase (Epoxide-Forming), EC 2.5.1.18
   Bromobenzene-2,3-oxide + GSH <=> 2,3-Dihydro-2-S-glutathionyl-3-hydroxy bromobenzene  (cytosol)
   Genes: sar:SAR0971

11. 7,8-dihydro-7-hydroxy-8-S-glutathionyl-benzo[a]pyrene hydrolase, EC 2.5.1.18
   Benzo[a]pyrene-cis-7,8-dihydrodiol + GSH <=> 7,8-Dihydro-7-hydroxy-8-S-glutathionyl-benzo[a]pyrene + H2O  (cytosol)
   Genes: sar:SAR0971

12. (1S)-Hydroxy-(2S)-Glutathionyl-1,2-Dihydronaphthalene Glutathione-Lyase (Epoxide-Forming), EC 2.5.1.18
   (1S,2R)-Naphthalene epoxide + GSH <=> (1S)-Hydroxy-(2S)-glutathionyl-1,2-dihydronaphthalene  (cytosol)
   Genes: sar:SAR0971

13. S-(2,2-Dichloro-1-Hydroxy)Ethyl-Glutathione 2,2-Dichloroacetaldehyde-Lyase (Glutathione-Forming), EC 2.5.1.18
   2,2-Dichloroacetaldehyde + GSH <=> S-(2,2-Dichloro-1-hydroxy)ethyl glutathione  (cytosol)
   Genes: sar:SAR0971

14. 4,5-Dihydro-4-Hydroxy-5-S-Glutathionyl-Benzo[A]Pyrene Glutathione-Lyase (Epoxide-Forming), EC 2.5.1.18
   Benzo[a]pyrene-4,5-oxide + GSH <=> 4,5-Dihydro-4-hydroxy-5-S-glutathionyl-benzo[a]pyrene  (cytosol)
   Genes: sar:SAR0971

15. 2-Bromoacetaldehyde:Glutathione S-(Formylmethyl)Transferase, EC 2.5.1.18
   2-Bromoacetaldehyde + GSH <=> HBr + S-(Formylmethyl)glutathione + H+  (cytosol)
   Genes: sar:SAR0971

16. 1,2-Dibromoethane:Glutathione Ethylenetransferase, EC 2.5.1.18
   1,2-Dibromoethane + GSH <=> Glutathione episulfonium ion + H+ + 2 HBr  (cytosol)
   Genes: sar:SAR0971

17. (1R)-Glutathionyl-(2R)-Hydroxy-1,2-Dihydronaphthalene Glutathione-Lyase (Epoxide-Forming), EC 2.5.1.18
   GSH + (1S,2R)-Naphthalene epoxide <=> (1R)-Glutathionyl-(2R)-hydroxy-1,2-dihydronaphthalene  (cytosol)
   Genes: sar:SAR0971

18. 3,4-Dihydro-3-Hydroxy-4-S-Glutathionyl Bromobenzene Glutathione-Lyase (Epoxide-Forming), EC 2.5.1.18
   Bromobenzene-3,4-oxide + GSH <=> 3,4-Dihydro-3-hydroxy-4-S-glutathionyl bromobenzene  (cytosol)
   Genes: sar:SAR0971

19. 1-Nitro-5-Glutathionyl-6-Hydroxy-5,6-Dihydronaphthalene Glutathione-Lyase (Epoxide-Forming), EC 2.5.1.18
   GSH + 1-Nitronaphthalene-5,6-oxide <=> 1-Nitro-5-glutathionyl-6-hydroxy-5,6-dihydronaphthalene  (cytosol)
   Genes: sar:SAR0971

20. (1R)-Hydroxy-(2R)-Glutathionyl-1,2-Dihydronaphthalene Glutathione-Lyase (Epoxide-Forming), EC 2.5.1.18
   (1R,2S)-Naphthalene epoxide + GSH <=> (1R)-Hydroxy-(2R)-glutathionyl-1,2-dihydronaphthalene  (cytosol)
   Genes: sar:SAR0971

21. 1-Nitro-7-Glutathionyl-8-Hydroxy-7,8-Dihydronaphthalene Glutathione-Lyase (Epoxide-Forming), EC 2.5.1.18
   GSH + 1-Nitronaphthalene-7,8-oxide <=> 1-Nitro-7-glutathionyl-8-hydroxy-7,8-dihydronaphthalene  (cytosol)
   Genes: sar:SAR0971

Genes: btw:BF38_4662, reh:H16_B1699, ppeo:ABE82_04575, sar:SAR0971

Subsystem: Metabolism of xenobiotics by cytochrome P450